Cardiolipin Biosynthesis CL(18:0/22:5(4Z,7Z,10Z,13Z,16Z)/16:0/16:1(9Z)) (SMP0213331)

Organism: Homo sapiens
Category: Metabolite Pathway / Metabolic

Description:
Cardiolipin (CL) is an important component of the inner mitochondrial membrane where it constitutes about 20% of the total lipid composition. It is essential for the optimal function of numerous enzymes that are involved in mitochondrial energy metabolism (Wikipedia). Cardiolipin biosynthesis occurs mainly in the mitochondria, but there also exists an alternative synthesis route for CDP-diacylglycerol that takes place in the endoplasmic reticulum. This second route may supplement this pathway. All membrane-localized enzymes are coloured dark green in the image. First, dihydroxyacetone phosphate (or glycerone phosphate) from glycolysis is used by the cytosolic enzyme glycerol-3-phosphate dehydrogenase [NAD(+)] to synthesize sn-glycerol 3-phosphate. Second, the mitochondrial outer membrane enzyme glycerol-3-phosphate acyltransferase esterifies an acyl-group to the sn-1 position of sn-glycerol 3-phosphate to form 1-acyl-sn-glycerol 3-phosphate (lysophosphatidic acid or LPA). Third, the enzyme 1-acyl-sn-glycerol-3-phosphate acyltransferase converts LPA into phosphatidic acid (PA or 1,2-diacyl-sn-glycerol 3-phosphate) by esterifying an acyl-group to the sn-2 position of the glycerol backbone. PA is then transferred to the inner mitochondrial membrane to continue cardiolipin synthesis. Fourth, magnesium-dependent phosphatidate cytidylyltransferase catalyzes the conversion of PA into CDP-diacylglycerol. Fifth, CDP-diacylglycerol--glycerol-3-phosphate 3-phosphatidyltransferase synthesizes phosphatidylglycerophosphate (PGP). Sixth, phosphatidylglycerophosphatase and protein-tyrosine phosphatase dephosphorylates PGP to form phosphatidylglycerol (PG). Last, cardiolipin synthase catalyzes the synthesis of cardiolipin by transferring a phosphatidyl group from a second CDP-diacylglycerol to PG. It requires a divalent metal cation cofactor.

Reactions among these elements:
1. Dihydroxyacetone phosphate + NADH => Glycerol 3-phosphate + NAD; catalyst: Glycerol-3-phosphate dehydrogenase [NAD(+)], cytoplasmic (GPD1)
2. LysoPA(18:0/0:0) + Osbondoyl-CoA => PA(18:0/22:5(4Z,7Z,10Z,13Z,16Z)) + Coenzyme A; catalyst: 1-Acyl-sn-glycerol-3-phosphate acyltransferase epsilon (AGPAT5)
3. Cytidine triphosphate + PA(18:0/22:5(4Z,7Z,10Z,13Z,16Z)) => Pyrophosphate + CDP-DG(18:0/22:5(4Z,7Z,10Z,13Z,16Z)); catalyst: Phosphatidate cytidylyltransferase 2 (CDS2)
4. CDP-DG(18:0/22:5(4Z,7Z,10Z,13Z,16Z)) + Glycerol 3-phosphate => PGP(18:0/22:5(4Z,7Z,10Z,13Z,16Z)) + Cytidine monophosphate; catalyst: CDP-diacylglycerol--glycerol-3-phosphate 3-phosphatidyltransferase, mitochondrial (PGS1)

Proteins:
Glycerol-3-phosphate dehydrogenase [NAD(+)], cytoplasmic (GPD1, P21695); 1-Acyl-sn-glycerol-3-phosphate acyltransferase epsilon (AGPAT5, Q9NUQ2); Phosphatidate cytidylyltransferase 2 (CDS2, O95674); CDP-diacylglycerol--glycerol-3-phosphate 3-phosphatidyltransferase, mitochondrial (PGS1, Q32NB8); Phosphatidylglycerophosphatase and protein-tyrosine phosphatase 1 (PTPMT1, Q8WUK0); Cardiolipin synthase (CRLS1, Q9UJA2); Glycerol-3-phosphate acyltransferase

Genes in the diagram:
GPAM

Metabolites:
CDP-DG(16:0/16:1(9Z)); CDP-DG(18:0/22:5(4Z,7Z,10Z,13Z,16Z)); Coenzyme A; Cytidine monophosphate; Cytidine triphosphate; Dihydroxyacetone phosphate; Glycerol 3-phosphate; Heptadecanoyl-CoA; Hydrogen Ion; LysoPA(18:0/0:0); NAD; NADH; Osbondoyl-CoA; PA(18:0/22:5(4Z,7Z,10Z,13Z,16Z)); PG(16:0/16:0); PGP(18:0/22:5(4Z,7Z,10Z,13Z,16Z)); Phosphate; Pyrophosphate; Water

References:
PMID 16678169, PMID 21173190, PMID 22409430, PMID 18238778, PMID 16460752, PMID 24549054, PMID 7772607, PMID 14702039, PMID 17974005